AGORA2 Arcobacter butzleri RM4018: Inositol phosphate metabolism
Organism: Arcobacter butzleri RM4018
3 reactions and 1 gene.

reaction | equation | compartment | EC | gene rule | PMID
Myo-Inositol 1-Phosphatase | H2O + 1D-myo-inositol 1-phosphate(2-) -> myo-inositol + phosphate | cytosol | 3.1.3.25 | g.1095.peg.1684 | -
Myo-Inositol 3-Phosphatase | H2O + 1D-myo-inositol 3-phosphate(2-) -> myo-inositol + phosphate | cytosol | 3.1.3.25 | g.1095.peg.1684 | -
Myo-Inositol 4-Phosphatase | H2O + 1D-myo-inositol 4-phosphate(2-) -> myo-inositol + phosphate | cytosol | 3.1.3.25 | g.1095.peg.1684 | -